A KEGG organism pathway
Organism: Streptomyces malaysiensis subsp. malaysiensis CGMCC0516 (Prokaryotes > Bacteria > Actinomycetota > Streptomyces)
Projected from a reference pathway through KEGG orthologs, so not all of it need apply to this organism.
Only part of this genome's gene assignments is listed here.

Reaction sequence 1 (genes listed for only part of it):
1) L-Lysine => 5-Aminopentanamide. L-Lysine + Oxygen <=> 5-Aminopentanamide + CO2 + H2O (R00449, EC 1.13.12.2). Catalysed by lysine 2-monooxygenase: BV401_17055, BV401_36765.
2) 5-Aminopentanamide => 5-Aminopentanoate. 5-Aminopentanamide + H2O <=> 5-Aminopentanoate + Ammonia (R02273, EC 3.5.1.30). Catalysed by 5-aminopentanamidase: BV401_36760.
3) 5-Aminopentanoate <=> 5-Oxopentanoate. 5-Aminopentanoate + 2-Oxoglutarate <=> 5-Oxopentanoate + L-Glutamate (R02274, EC 2.6.1.48). Catalysed by 4-aminobutyrate aminotransferase / (S)-3-amino-2-methylpropionate transaminase / 5-aminovalerate transaminase: BV401_31910.
4) 5-Oxopentanoate <=> Glutarate. 5-Oxopentanoate + NAD+ + H2O <=> Glutarate + NADH + H+ (R02401, EC 1.2.1.20). Catalysed by succinate-semialdehyde dehydrogenase / glutarate-semialdehyde dehydrogenase: gabD2 (BV401_20355), BV401_35075, BV401_35120, BV401_40505.
5) Glutarate + 2-Oxoglutarate => (S)-2-Hydroxyglutarate + Succinate. Reaction R12216.
6) (S)-2-Hydroxyglutarate => 2-Oxoglutarate. (S)-2-Hydroxyglutarate + Quinone <=> 2-Oxoglutarate + Hydroquinone (R12217, EC 1.1.5.13). Catalysed by (S)-2-hydroxyglutarate dehydrogenase: BV401_24725.
7) From the product of step 4: Glutarate => Glutaryl-CoA. Reaction R13035.
8) Glutaryl-CoA => Crotonoyl-CoA. Glutaryl-CoA + Electron-transferring flavoprotein <=> Crotonoyl-CoA + Reduced electron-transferring flavoprotein + CO2 (R02488, EC 1.3.8.6). Catalysed by glutaryl-CoA dehydrogenase: BV401_11925.
9) Crotonoyl-CoA => (S)-3-Hydroxybutanoyl-CoA. (S)-3-Hydroxybutanoyl-CoA <=> Crotonoyl-CoA + H2O (R03026, EC 4.2.1.17). Catalysed by enoyl-CoA hydratase: BV401_30965; 3-hydroxyacyl-CoA dehydrogenase / enoyl-CoA hydratase / 3-hydroxybutyryl-CoA epimerase: BV401_35545.
10) (S)-3-Hydroxybutanoyl-CoA <=> Acetoacetyl-CoA. (S)-3-Hydroxybutanoyl-CoA + NAD+ <=> Acetoacetyl-CoA + NADH + H+ (R01975, EC 1.1.1.35). Catalysed by 3-hydroxyacyl-CoA dehydrogenase / enoyl-CoA hydratase / 3-hydroxybutyryl-CoA epimerase: BV401_35545.
11) Acetoacetyl-CoA => Acetyl-CoA. 2 Acetyl-CoA <=> CoA + Acetoacetyl-CoA (R00238, EC 2.3.1.9). Catalysed by acetyl-CoA C-acetyltransferase: BV401_07445, BV401_14830, BV401_19460, BV401_30545, BV401_35540, BV401_39385.

Further reactions:
- L-Lysine <=> D-Lysine (R00460, EC 5.1.1.10). Catalysed by amino-acid racemase: BV401_00305.
- [Dihydrolipoyllysine-residue succinyltransferase] S-glutaryldihydrolipoyllysine => Glutaryl-CoA. Glutaryl-CoA + Enzyme N6-(dihydrolipoyl)lysine <=> CoA + [Dihydrolipoyllysine-residue succinyltransferase] S-glutaryldihydrolipoyllysine (R02571, EC 2.3.1.61). Catalysed by 2-oxoglutarate dehydrogenase E2 component (dihydrolipoamide succinyltransferase): BV401_04110.
- Enzyme N6-(dihydrolipoyl)lysine => Enzyme N6-(lipoyl)lysine. Enzyme N6-(dihydrolipoyl)lysine + NAD+ <=> Enzyme N6-(lipoyl)lysine + NADH + H+ (R07618, EC 1.8.1.4). Catalysed by dihydrolipoyl dehydrogenase: BV401_13985, BV401_40555.
- 4-Trimethylammoniobutanal => 4-Trimethylammoniobutanoate. 4-Trimethylammoniobutanal + NAD+ + H2O <=> 4-Trimethylammoniobutanoate + NADH + H+ (R03283, EC 1.2.1.3). Catalysed by aldehyde dehydrogenase (NAD+): BV401_14780, BV401_21455.

The pathway described above: Lysine degradation - Streptomyces malaysiensis subsp. malaysiensis CGMCC0516
KEGG pathway sauo00310
Class: Metabolism > Amino acid metabolism
